AGORA2 Anaerococcus hydrogenalis DSM 7454: Glycerophospholipid metabolism
Organism: Anaerococcus hydrogenalis DSM 7454
127 reactions and 19 genes.

- sn-Glycero-3-phosphocholine + H2O → Choline + Glycerol 3-phosphate + H+ in the cytosol. Glycerophosphodiester Phosphodiesterase (Glycerophosphocholine) (EC 3.1.4.2, 3.1.4.46), encoded by 561177.4.peg.1888.
- Dodecanoyl-ACP (n-C12:0ACP) + Glycerol 3-phosphate → 1-acyl-sn-glycerol 3-phosphate(2-) + acyl carrier protein in the cytosol. glycerol-3-phosphate acyltransferase (C12:0) (EC 2.3.1.15), encoded by 561177.4.peg.182 and 561177.4.peg.708.
- 1-acyl-sn-glycerol 3-phosphate(2-) + Dodecanoyl-ACP (n-C12:0ACP) → acyl carrier protein + 1,2-didodecanoyl-sn-glycerol 3-phosphate in the cytosol. 1-tetradecanoyl-sn-glycerol 3-phosphate O-acyltransferase (n-C12:0) (EC 2.3.1.51), encoded by 561177.4.peg.582.
- CTP + H+ + 1,2-didodecanoyl-sn-glycerol 3-phosphate → CDP-1,2-didodecanoylglycerol + Diphosphate in the cytosol. CDP-diacylglycerol synthetase (n-C12:0) (EC 2.7.7.41), encoded by 561177.4.peg.1378.
- CDP-1,2-didodecanoylglycerol + Glycerol 3-phosphate → CMP + H+ + Phosphatidylglycerophosphate (didodecanoyl, n-C12:0) in the cytosol. Phosphatidylglycerol synthase (n-C12:0) (EC 2.7.8.5), encoded by 561177.4.peg.1007.
- H2O + Phosphatidylglycerophosphate (didodecanoyl, n-C12:0) → Phosphatidylglycerol (didodecanoyl, n-C12:0) + phosphate in the cytosol. phosphatidylglycerol phosphate phosphatase (n-C14:0) (EC 3.1.3.27), encoded by 561177.4.peg.225.
- 1-acyl-sn-glycerol 3-phosphate(2-) + H2O → laurate + Glycerol 3-phosphate + H+ in the cytosol. Lysophospholipase L1 (2-acylglycerophosphotidate, n-C12:0) (EC 3.1.1.5), encoded by 561177.4.peg.1508 or 561177.4.peg.524.
- Glycerol 3-phosphate + Myristoyl-ACP (n-C14:0ACP) → 1-tetradecanoyl-sn-glycerol 3-phosphate + acyl carrier protein in the cytosol. glycerol-3-phosphate acyltransferase (C14:0) (EC 2.3.1.15), encoded by 561177.4.peg.182 and 561177.4.peg.708.
- 1-tetradecanoyl-sn-glycerol 3-phosphate + Tetradecanoyl-CoA (n-C14:0CoA) → CoA + 1,2-ditetradecanoyl-sn-glycerol 3-phosphate in the cytosol. myristoyl-1-acylglycerol-3-phosphate O-acyltransferase (EC 2.3.1.51), encoded by 561177.4.peg.582.
- CTP + H+ + 1,2-ditetradecanoyl-sn-glycerol 3-phosphate → CDP-1,2-ditetradecanoylglycerol + Diphosphate in the cytosol. CDP-diacylglycerol synthetase (n-C14:0) (EC 2.7.7.41), encoded by 561177.4.peg.1378.
- CDP-1,2-ditetradecanoylglycerol + Glycerol 3-phosphate → CMP + H+ + Phosphatidylglycerophosphate (ditetradecanoyl, n-C14:0) in the cytosol. Phosphatidylglycerol synthase (n-C14:0) (EC 2.7.8.5), encoded by 561177.4.peg.1007.
- H2O + Phosphatidylglycerophosphate (ditetradecanoyl, n-C14:0) → Phosphatidylglycerol (ditetradecanoyl, n-C14:0) + phosphate in the cytosol. phosphatidylglycerol phosphate phosphatase (n-C14:0) (EC 3.1.3.27), encoded by 561177.4.peg.225.
- 2 Phosphatidylglycerol (ditetradecanoyl, n-C14:0) ⇌ cardiolipin (tetratetradecanoyl, n-C14:0) + Glycerol in the cytosol. myristoyl-cardiolipin synthase (EC 2.7.8.-), encoded by 561177.4.peg.810.
- 2 Phosphatidylglycerol (dihexadecanoyl, n-C16:0) ⇌ cardiolipin (tetrahexadecanoyl, n-C16:0) + Glycerol in the cytosol. palmitoyl-cardiolipin synthase (EC 2.7.8.-), encoded by 561177.4.peg.810.
- 2 Phosphatidylglycerol (dioctadecanoyl, n-C18:0) ⇌ cardiolipin (tetraoctadecanoyl, n-C18:0) + Glycerol in the cytosol. stearoyl-cardiolipin synthase (EC 2.7.8.-), encoded by 561177.4.peg.810.
- 2 Phosphatidylglycerol (12-methyl-tetradecanoyl, anteiso-C15) ⇌ cardiolipin (12-methyl-tetradecanoyl, anteiso-C15) + Glycerol in the cytosol. anteisopentadecanoyl-cardiolipin synthase (EC 2.7.8.-), encoded by 561177.4.peg.810.
- 2 Phosphatidylglycerol (14-methyl-hexadecanoyl, anteiso-C17) ⇌ cardiolipin (14-methyl-hexadecanoyl, anteiso-C17) + Glycerol in the cytosol. anteisoheptadecanoyl-cardiolipin synthase (EC 2.7.8.-), encoded by 561177.4.peg.810.
- 2 Phosphatidylglycerol (12-methyltridecanoyl, iso-C14) ⇌ cardiolipin (12-methyl-tridecanoyl, iso-C14) + Glycerol in the cytosol. isotetradecanoyl-cardiolipin synthase (EC 2.7.8.-), encoded by 561177.4.peg.810.
- 2 Phosphatidylglycerol (13-methyltetradecanoyl, iso-C15) ⇌ cardiolipin (13-methyl-tetradecanoyl, iso-C15) + Glycerol in the cytosol. isopentadecanoyl-cardiolipin synthase (EC 2.7.8.-), encoded by 561177.4.peg.810.
- 2 Phosphatidylglycerol (14-methylpentadecanoyl, iso-C16) ⇌ cardiolipin (14-methyl-pentadecanoyl, iso-C16) + Glycerol in the cytosol. isohexadecanoyl-cardiolipin synthase (EC 2.7.8.-), encoded by 561177.4.peg.810.
- 2 Phosphatidylglycerol (15-methyl-hexadecanoyl, iso-C17) ⇌ cardiolipin (15-methyl-hexadecanoyl, iso-C17) + Glycerol in the cytosol. isoheptadecanoyl-cardiolipin synthase (EC 2.7.8.-), encoded by 561177.4.peg.810.
- Glycerol + NAD+ → glycerone + H+ + NADH in the cytosol. Glycerol dehydrogenase (EC 1.1.1.6), encoded by 561177.4.peg.942.
- ATP + Glycerol → ADP + Glycerol 3-phosphate + H+ in the cytosol. Glycerol Kinase (EC 2.7.1.30), encoded by 561177.4.peg.1143 or (561177.4.peg.1680 and 561177.4.peg.1681 and 561177.4.peg.1682).
- Glycerol 3-phosphate + cis-tetradec-7-enoyl-[acyl-carrier protein] (n-C14:1) → 1-tetradec-7-enoyl-sn-glycerol 3-phosphate + acyl carrier protein in the cytosol. glycerol-3-phosphate acyltransferase (C14:1) (EC 2.3.1.15), encoded by 561177.4.peg.182 and 561177.4.peg.708.
- 1-tetradec-7-enoyl-sn-glycerol 3-phosphate + cis-tetradec-7-enoyl-[acyl-carrier protein] (n-C14:1) → acyl carrier protein + 1,2-ditetradec-7-enoyl-sn-glycerol 3-phosphate in the cytosol. 1-tetradec-7-enoyl-sn-glycerol 3-phosphate O-acyltransferase (n-C14:1) (EC 2.3.1.51), encoded by 561177.4.peg.582.
- CTP + H+ + 1,2-ditetradec-7-enoyl-sn-glycerol 3-phosphate → CDP-1,2-ditetradec-7-enoylglycerol + Diphosphate in the cytosol. CDP-diacylglycerol synthetase (n-C14:1) (EC 2.7.7.41), encoded by 561177.4.peg.1378.
- CDP-1,2-ditetradec-7-enoylglycerol + Glycerol 3-phosphate → CMP + H+ + Phosphatidylglycerophosphate (ditetradec-7-enoyl, n-C14:1) in the cytosol. Phosphatidylglycerol synthase (n-C14:1) (EC 2.7.8.5), encoded by 561177.4.peg.1007.
- H2O + Phosphatidylglycerophosphate (ditetradec-7-enoyl, n-C14:1) → Phosphatidylglycerol (ditetradec-7-enoyl, n-C14:1) + phosphate in the cytosol. phosphatidylglycerol phosphate phosphatase (n-C14:1) (EC 3.1.3.27), encoded by 561177.4.peg.225.
- 1-tetradec-7-enoyl-sn-glycerol 3-phosphate + H2O → Glycerol 3-phosphate + H+ + tetradecenoate (n-C14:1) in the cytosol. Lysophospholipase L1 (2-acylglycerophosphotidate, n-C14:1) (EC 3.1.1.5), encoded by 561177.4.peg.1508 or 561177.4.peg.524.
- Glycerol 3-phosphate + Palmitoyl-ACP (n-C16:0ACP) → 1-hexadecanoyl-sn-glycerol 3-phosphate + acyl carrier protein in the cytosol. glycerol-3-phosphate acyltransferase (C16:0) (EC 2.3.1.15), encoded by 561177.4.peg.182 and 561177.4.peg.708.
- 1-hexadecanoyl-sn-glycerol 3-phosphate + Palmitoyl-CoA (n-C16:0CoA) → CoA + 1,2-dihexadecanoyl-sn-glycerol 3-phosphate in the cytosol. palmitoyl-1-acylglycerol-3-phosphate O-acyltransferase (EC 2.3.1.51), encoded by 561177.4.peg.582.
- CTP + H+ + 1,2-dihexadecanoyl-sn-glycerol 3-phosphate → CDP-1,2-dihexadecanoylglycerol + Diphosphate in the cytosol. CDP-diacylglycerol synthetase (n-C16:0) (EC 2.7.7.41), encoded by 561177.4.peg.1378.
- CDP-1,2-dihexadecanoylglycerol + Glycerol 3-phosphate → CMP + H+ + Phosphatidylglycerophosphate (dihexadecanoyl, n-C16:0) in the cytosol. Phosphatidylglycerol synthase (n-C16:0) (EC 2.7.8.5), encoded by 561177.4.peg.1007.
- H2O + Phosphatidylglycerophosphate (dihexadecanoyl, n-C16:0) → Phosphatidylglycerol (dihexadecanoyl, n-C16:0) + phosphate in the cytosol. phosphatidylglycerol phosphate phosphatase (n-C16:0) (EC 3.1.3.27), encoded by 561177.4.peg.225.
- 1-hexadecanoyl-sn-glycerol 3-phosphate + Palmitoyl-ACP (n-C16:0ACP) → acyl carrier protein + 1,2-dihexadecanoyl-sn-glycerol 3-phosphate in the cytosol. 1-hexadecanoyl-sn-glycerol 3-phosphate O-acyltransferase (n-C16:0) (EC 2.3.1.51), encoded by 561177.4.peg.582.
- 1-hexadecanoyl-sn-glycerol 3-phosphate + H2O → Glycerol 3-phosphate + H+ + Hexadecanoate (n-C16:0) in the cytosol. Lysophospholipase L1 (2-acylglycerophosphotidate, n-C16:0) (EC 3.1.1.5), encoded by 561177.4.peg.1508 or 561177.4.peg.524.
- Glycerol 3-phosphate + cis-hexadec-9-enoyl-[acyl-carrier protein] (n-C16:1) → 1-hexadec-9-enoyl-sn-glycerol 3-phosphate + acyl carrier protein in the cytosol. glycerol-3-phosphate acyltransferase (C16:1) (EC 2.3.1.15), encoded by 561177.4.peg.182 and 561177.4.peg.708.
- 1-hexadec-9-enoyl-sn-glycerol 3-phosphate + cis-hexadec-9-enoyl-[acyl-carrier protein] (n-C16:1) → acyl carrier protein + 1,2-dihexadec-9-enoyl-sn-glycerol 3-phosphate in the cytosol. 1-hexadec-7-enoyl-sn-glycerol 3-phosphate O-acyltransferase (n-C16:1) (EC 2.3.1.51), encoded by 561177.4.peg.582.
- CTP + H+ + 1,2-dihexadec-9-enoyl-sn-glycerol 3-phosphate → CDP-1,2-dihexadec-9-enoylglycerol + Diphosphate in the cytosol. CDP-diacylglycerol synthetase (n-C16:1) (EC 2.7.7.41), encoded by 561177.4.peg.1378.
- CDP-1,2-dihexadec-9-enoylglycerol + Glycerol 3-phosphate → CMP + H+ + Phosphatidylglycerophosphate (dihexadec-9-enoyl, n-C16:1) in the cytosol. Phosphatidylglycerol synthase (n-C16:1) (EC 2.7.8.5), encoded by 561177.4.peg.1007.
- H2O + Phosphatidylglycerophosphate (dihexadec-9-enoyl, n-C16:1) → Phosphatidylglycerol (dihexadec-9-enoyl, n-C16:1) + phosphate in the cytosol. phosphatidylglycerol phosphate phosphatase (n-C16:1) (EC 3.1.3.27), encoded by 561177.4.peg.225.
- 1-hexadec-9-enoyl-sn-glycerol 3-phosphate + H2O → Glycerol 3-phosphate + H+ + Hexadecenoate (n-C16:1) in the cytosol. Lysophospholipase L1 (2-acylglycerophosphotidate, n-C16:1) (EC 3.1.1.5), encoded by 561177.4.peg.1508 or 561177.4.peg.524.
- Glycerol 3-phosphate + Octadecanoyl-ACP (n-C18:0ACP) → 1-octadecanoyl-sn-glycerol 3-phosphate + acyl carrier protein in the cytosol. glycerol-3-phosphate acyltransferase (C18:0) (EC 2.3.1.15), encoded by 561177.4.peg.182 and 561177.4.peg.708.
- 1-octadecanoyl-sn-glycerol 3-phosphate + Stearoyl-CoA (n-C18:0CoA) → CoA + 1,2-dioctadecanoyl-sn-glycerol 3-phosphate in the cytosol. stearoyl-1-acylglycerol-3-phosphate O-acyltransferase (EC 2.3.1.51), encoded by 561177.4.peg.582.
- CTP + H+ + 1,2-dioctadecanoyl-sn-glycerol 3-phosphate → CDP-1,2-dioctadecanoylglycerol + Diphosphate in the cytosol. CDP-diacylglycerol synthetase (n-C18:0) (EC 2.7.7.41), encoded by 561177.4.peg.1378.
- CDP-1,2-dioctadecanoylglycerol + Glycerol 3-phosphate → CMP + H+ + Phosphatidylglycerophosphate (dioctadecanoyl, n-C18:0) in the cytosol. Phosphatidylglycerol synthase (n-C18:0) (EC 2.7.8.5), encoded by 561177.4.peg.1007.
- H2O + Phosphatidylglycerophosphate (dioctadecanoyl, n-C18:0) → Phosphatidylglycerol (dioctadecanoyl, n-C18:0) + phosphate in the cytosol. phosphatidylglycerol phosphate phosphatase (n-C18:0) (EC 3.1.3.27), encoded by 561177.4.peg.225.
- 1-octadecanoyl-sn-glycerol 3-phosphate + Octadecanoyl-ACP (n-C18:0ACP) → acyl carrier protein + 1,2-dioctadecanoyl-sn-glycerol 3-phosphate in the cytosol. 1-octadecanoyl-sn-glycerol 3-phosphate O-acyltransferase (n-C18:0) (EC 2.3.1.51), encoded by 561177.4.peg.582.
- 1-octadecanoyl-sn-glycerol 3-phosphate + H2O → Glycerol 3-phosphate + H+ + octadecanoate (n-C18:0) in the cytosol. Lysophospholipase L1 (2-acylglycerophosphotidate, n-C18:0) (EC 3.1.1.5), encoded by 561177.4.peg.1508 or 561177.4.peg.524.
- Glycerol 3-phosphate + cis-octadec-11-enoyl-[acyl-carrier protein] (n-C18:1) → 1-octadec-11-enoyl-sn-glycerol 3-phosphate + acyl carrier protein in the cytosol. glycerol-3-phosphate acyltransferase (C18:1) (EC 2.3.1.15), encoded by 561177.4.peg.182 and 561177.4.peg.708.
- 1-octadec-11-enoyl-sn-glycerol 3-phosphate + cis-octadec-11-enoyl-[acyl-carrier protein] (n-C18:1) → acyl carrier protein + 1,2-dioctadec-11-enoyl-sn-glycerol 3-phosphate in the cytosol. 1-octadec-7-enoyl-sn-glycerol 3-phosphate O-acyltransferase (n-C18:1) (EC 2.3.1.51), encoded by 561177.4.peg.582.
- CTP + H+ + 1,2-dioctadec-11-enoyl-sn-glycerol 3-phosphate → CDP-1,2-dioctadec-11-enoylglycerol + Diphosphate in the cytosol. CDP-diacylglycerol synthetase (n-C18:1) (EC 2.7.7.41), encoded by 561177.4.peg.1378.
- CDP-1,2-dioctadec-11-enoylglycerol + Glycerol 3-phosphate → CMP + H+ + Phosphatidylglycerophosphate (dioctadec-11-enoyl, n-C18:1) in the cytosol. Phosphatidylglycerol synthase (n-C18:1) (EC 2.7.8.5), encoded by 561177.4.peg.1007.
- H2O + Phosphatidylglycerophosphate (dioctadec-11-enoyl, n-C18:1) → Phosphatidylglycerol (dioctadec-11-enoyl, n-C18:1) + phosphate in the cytosol. phosphatidylglycerol phosphate phosphatase (n-C18:1) (EC 3.1.3.27), encoded by 561177.4.peg.225.
- 1-octadec-11-enoyl-sn-glycerol 3-phosphate + H2O → Glycerol 3-phosphate + H+ + octadecenoate (n-C18:1) in the cytosol. Lysophospholipase L1 (2-acylglycerophosphotidate, n-C18:1) (EC 3.1.1.5), encoded by 561177.4.peg.1508 or 561177.4.peg.524.
- fa4coa,Anteiso-C15:0 CoA Anteisopentadecanoyl-CoA + Glycerol 3-phosphate + H+ → 1-anteisopentadecanoyl-sn-glycerol 3-phosphate (12-methyl-tetradecanoyl, anteiso-C15) + CoA in the cytosol. anteisopentadecanoyl-glycerol-3-phosphate O-acyltransferase (EC 2.3.1.15), encoded by 561177.4.peg.182 and 561177.4.peg.708.
- 1-anteisopentadecanoyl-sn-glycerol 3-phosphate (12-methyl-tetradecanoyl, anteiso-C15) + fa4coa,Anteiso-C15:0 CoA Anteisopentadecanoyl-CoA → CoA + H+ + 1,2-dianteisopentadecanoyl-sn-glycerol 3-phosphate (12-methyl-tetradecanoyl, anteiso-C15) in the cytosol. anteisopentadecanoyl-1-acylglycerol-3-phosphate O-acyltransferase (EC 2.3.1.51), encoded by 561177.4.peg.582.
- CTP + H+ + 1,2-dianteisopentadecanoyl-sn-glycerol 3-phosphate (12-methyl-tetradecanoyl, anteiso-C15) → CDP-1,2-dianteisopentadecanoylglycerol (12-methyl-tetradecanoyl, anteiso-C15) + Diphosphate in the cytosol. anteisopentadecanoyl-phosphatidate cytidylyltransferase (EC 2.7.7.41), encoded by 561177.4.peg.1378.
- CDP-1,2-dianteisopentadecanoylglycerol (12-methyl-tetradecanoyl, anteiso-C15) + Glycerol 3-phosphate → CMP + H+ + Phosphatidylglycerophosphate (12-methyl-tetradecanoyl, anteiso-C15) in the cytosol. anteisopentadecanoyl-CDPdiacylglycerolsn-glycerol-3-phosphate 3-phosphatidyltransferase (EC 2.7.8.5), encoded by 561177.4.peg.1007.
- H2O + Phosphatidylglycerophosphate (12-methyl-tetradecanoyl, anteiso-C15) → Phosphatidylglycerol (12-methyl-tetradecanoyl, anteiso-C15) + phosphate in the cytosol. anteisopentadecanoyl-Phosphatidylglycerophosphate phosphohydrolase (EC 3.1.3.27), encoded by 561177.4.peg.225.
- fa12coa,Anteiso-C17:0 CoA Anteisoheptadecanoyl-CoA + Glycerol 3-phosphate → 1-anteisoheptadecanoyl-sn-glycerol 3-phosphate (14-methyl-hexadecanoyl, anteiso-C17) + CoA in the cytosol. anteisoheptadecanoyl-glycerol-3-phosphate O-acyltransferase (EC 2.3.1.15), encoded by 561177.4.peg.182 and 561177.4.peg.708.
- 1-anteisoheptadecanoyl-sn-glycerol 3-phosphate (14-methyl-hexadecanoyl, anteiso-C17) + fa12coa,Anteiso-C17:0 CoA Anteisoheptadecanoyl-CoA → CoA + 1,2-dianteisoheptadecanoyl-sn-glycerol 3-phosphate (14-methyl-hexadecanoyl, anteiso-C17) in the cytosol. anteisoheptadecanoyl-1-acylglycerol-3-phosphate O-acyltransferase (EC 2.3.1.51), encoded by 561177.4.peg.582.
- CTP + H+ + 1,2-dianteisoheptadecanoyl-sn-glycerol 3-phosphate (14-methyl-hexadecanoyl, anteiso-C17) → CDP-1,2-dianteisoheptadecanoylglycerol (14-methyl-hexadecanoyl, anteiso-C17) + Diphosphate in the cytosol. anteisoheptadecanoyl-phosphatidate cytidylyltransferase (EC 2.7.7.41), encoded by 561177.4.peg.1378.
- CDP-1,2-dianteisoheptadecanoylglycerol (14-methyl-hexadecanoyl, anteiso-C17) + Glycerol 3-phosphate → CMP + H+ + Phosphatidylglycerophosphate (14-methyl-hexadecanoyl, anteiso-C17) in the cytosol. anteisoheptadecanoyl-CDPdiacylglycerolsn-glycerol-3-phosphate 3-phosphatidyltransferase (EC 2.7.8.5), encoded by 561177.4.peg.1007.
- H2O + Phosphatidylglycerophosphate (14-methyl-hexadecanoyl, anteiso-C17) → Phosphatidylglycerol (14-methyl-hexadecanoyl, anteiso-C17) + phosphate in the cytosol. anteisoheptadecanoyl-Phosphatidylglycerophosphate phosphohydrolase (EC 3.1.3.27), encoded by 561177.4.peg.225.
- Glycerol 3-phosphate + H+ + fa1coa,Iso-C14:0 CoA Isotetradecanoyl-CoA → 1-isotetradecanoyl-sn-glycerol 3-phosphate (12-methyl-tridecanoyl, iso-C14) + CoA in the cytosol. isotetradecanoyl-glycerol-3-phosphate O-acyltransferase (EC 2.3.1.15), encoded by 561177.4.peg.182 and 561177.4.peg.708.
- 1-isotetradecanoyl-sn-glycerol 3-phosphate (12-methyl-tridecanoyl, iso-C14) + fa1coa,Iso-C14:0 CoA Isotetradecanoyl-CoA → CoA + H+ + 1,2-diisotetradecanoyl-sn-glycerol 3-phosphate (12-methyl-tridecanoyl, iso-C14) in the cytosol. isotetradecanoyl-1-acylglycerol-3-phosphate O-acyltransferase (EC 2.3.1.51), encoded by 561177.4.peg.582.
- CTP + H+ + 1,2-diisotetradecanoyl-sn-glycerol 3-phosphate (12-methyl-tridecanoyl, iso-C14) → CDP-1,2-diisotetradecanoylglycerol (12-methyl-tridecanoyl, iso-C14) + Diphosphate in the cytosol. isotetradecanoyl-phosphatidate cytidylyltransferase (EC 2.7.7.41), encoded by 561177.4.peg.1378.
- CDP-1,2-diisotetradecanoylglycerol (12-methyl-tridecanoyl, iso-C14) + Glycerol 3-phosphate → CMP + H+ + Phosphatidylglycerophosphate (12-methyltridecanoyl, iso-C14) in the cytosol. isotetradecanoyl-CDPdiacylglycerolsn-glycerol-3-phosphate 3-phosphatidyltransferase (EC 2.7.8.5), encoded by 561177.4.peg.1007.
- H2O + Phosphatidylglycerophosphate (12-methyltridecanoyl, iso-C14) → Phosphatidylglycerol (12-methyltridecanoyl, iso-C14) + phosphate in the cytosol. isotetradecanoyl-Phosphatidylglycerophosphate phosphohydrolase (EC 3.1.3.27), encoded by 561177.4.peg.225.
- Glycerol 3-phosphate + H+ + fa3coa,Iso-C15:0 CoA Isopentadecanoyl-CoA → 1-isopentadecanoyl-sn-glycerol 3-phosphate (13-methyl-tetradecanoyl, iso-C15) + CoA in the cytosol. isopentadecanoyl-glycerol-3-phosphate O-acyltransferase (EC 2.3.1.15), encoded by 561177.4.peg.182 and 561177.4.peg.708.
- 1-isopentadecanoyl-sn-glycerol 3-phosphate (13-methyl-tetradecanoyl, iso-C15) + fa3coa,Iso-C15:0 CoA Isopentadecanoyl-CoA → CoA + H+ + 1,2-diisopentadecanoyl-sn-glycerol 3-phosphate (13-methyl-tetradecanoyl, iso-C15) in the cytosol. isopentadecanoyl-1-acylglycerol-3-phosphate O-acyltransferase (EC 2.3.1.51), encoded by 561177.4.peg.582.
- CTP + H+ + 1,2-diisopentadecanoyl-sn-glycerol 3-phosphate (13-methyl-tetradecanoyl, iso-C15) → CDP-1,2-diisopentadecanoylglycerol (13-methyl-tetradecanoyl, iso-C15) + Diphosphate in the cytosol. isopentadecanoyl-phosphatidate cytidylyltransferase (EC 2.7.7.41), encoded by 561177.4.peg.1378.
- CDP-1,2-diisopentadecanoylglycerol (13-methyl-tetradecanoyl, iso-C15) + Glycerol 3-phosphate → CMP + H+ + Phosphatidylglycerophosphate (13-methyltetradecanoyl, iso-C15) in the cytosol. isopentadecanoyl-CDPdiacylglycerolsn-glycerol-3-phosphate 3-phosphatidyltransferase (EC 2.7.8.5), encoded by 561177.4.peg.1007.
- H2O + Phosphatidylglycerophosphate (13-methyltetradecanoyl, iso-C15) → Phosphatidylglycerol (13-methyltetradecanoyl, iso-C15) + phosphate in the cytosol. isopentadecanoyl-Phosphatidylglycerophosphate phosphohydrolase (EC 3.1.3.27), encoded by 561177.4.peg.225.
- Glycerol 3-phosphate + H+ + fa6coa,Iso-C16:0 CoA Isohexadecanoyl-CoA → 1-isohexadecanoyl-sn-glycerol 3-phosphate (14-methyl-pentadecanoyl, iso-C16) + CoA in the cytosol. isohexadecanoyl-glycerol-3-phosphate O-acyltransferase (EC 2.3.1.15), encoded by 561177.4.peg.182 and 561177.4.peg.708.
- 1-isohexadecanoyl-sn-glycerol 3-phosphate (14-methyl-pentadecanoyl, iso-C16) + fa6coa,Iso-C16:0 CoA Isohexadecanoyl-CoA → CoA + H+ + 1,2-diisohexadecanoyl-sn-glycerol 3-phosphate (14-methyl-pentadecanoyl, iso-C16) in the cytosol. isohexadecanoyl-1-acylglycerol-3-phosphate O-acyltransferase (EC 2.3.1.51), encoded by 561177.4.peg.582.
- CTP + H+ + 1,2-diisohexadecanoyl-sn-glycerol 3-phosphate (14-methyl-pentadecanoyl, iso-C16) → CDP-1,2-diisohexadecanoylglycerol (14-methyl-pentadecanoyl, iso-C16) + Diphosphate in the cytosol. isohexadecanoyl-phosphatidate cytidylyltransferase (EC 2.7.7.41), encoded by 561177.4.peg.1378.
- CDP-1,2-diisohexadecanoylglycerol (14-methyl-pentadecanoyl, iso-C16) + Glycerol 3-phosphate → CMP + H+ + Phosphatidylglycerophosphate (14-methylpentadecanoyl, iso-C16) in the cytosol. isohexadecanoyl-CDPdiacylglycerolsn-glycerol-3-phosphate 3-phosphatidyltransferase (EC 2.7.8.5), encoded by 561177.4.peg.1007.
- H2O + Phosphatidylglycerophosphate (14-methylpentadecanoyl, iso-C16) → Phosphatidylglycerol (14-methylpentadecanoyl, iso-C16) + phosphate in the cytosol. isohexadecanoyl-Phosphatidylglycerophosphate phosphohydrolase (EC 3.1.3.27), encoded by 561177.4.peg.225.
- Glycerol 3-phosphate + fa11coa, Iso-C17:0 CoA Isoheptadecanoyl-CoA → 1-isoheptadecanoyl-sn-glycerol 3-phosphate (15-methyl-hexadecanoyl, iso-C17) + CoA in the cytosol. isoheptadecanoyl-glycerol-3-phosphate O-acyltransferase (EC 2.3.1.15), encoded by 561177.4.peg.182 and 561177.4.peg.708.
- 1-isoheptadecanoyl-sn-glycerol 3-phosphate (15-methyl-hexadecanoyl, iso-C17) + fa11coa, Iso-C17:0 CoA Isoheptadecanoyl-CoA → CoA + 1,2-diisoheptadecanoyl-sn-glycerol 3-phosphate (15-methyl-hexadecanoyl, iso-C17) in the cytosol. isoheptadecanoyl-1-acylglycerol-3-phosphate O-acyltransferase (EC 2.3.1.51), encoded by 561177.4.peg.582.
- CTP + H+ + 1,2-diisoheptadecanoyl-sn-glycerol 3-phosphate (15-methyl-hexadecanoyl, iso-C17) → CDP-1,2-diisoheptadecanoylglycerol (15-methyl-hexadecanoyl, iso-C17) + Diphosphate in the cytosol. isoheptadecanoyl-phosphatidate cytidylyltransferase (EC 2.7.7.41), encoded by 561177.4.peg.1378.
- CDP-1,2-diisoheptadecanoylglycerol (15-methyl-hexadecanoyl, iso-C17) + Glycerol 3-phosphate → CMP + H+ + Phosphatidylglycerophosphate (15-methyl-hexadecanoyl, iso-C17) in the cytosol. isoheptadecanoyl-CDPdiacylglycerolsn-glycerol-3-phosphate 3-phosphatidyltransferase (EC 2.7.8.5), encoded by 561177.4.peg.1007.
- H2O + Phosphatidylglycerophosphate (15-methyl-hexadecanoyl, iso-C17) → Phosphatidylglycerol (15-methyl-hexadecanoyl, iso-C17) + phosphate in the cytosol. isoheptadecanoyl-Phosphatidylglycerophosphate phosphohydrolase (EC 3.1.3.27), encoded by 561177.4.peg.225.
- CTP + Glycerol 3-phosphate + H+ → CDPglycerol + Diphosphate in the cytosol. glycerol-3-phosphate cytidylyltransferase (EC 2.7.7.39), encoded by 561177.4.peg.1474.
- Glycerol 3-phosphate + NAD+ ⇌ Dihydroxyacetone phosphate + H+ + NADH in the cytosol. Glycerol-3-Phosphate Dehydrogenase (NAD) (EC 1.1.1.94), encoded by 561177.4.peg.1671 or 561177.4.peg.707 or 561177.4.peg.828.
- Glycerol 3-phosphate + NADP+ → Dihydroxyacetone phosphate + H+ + NADPH in the cytosol. glycerol-3-phosphate dehydrogenase (NADP) (EC 1.1.1.94), encoded by 561177.4.peg.1671 or 561177.4.peg.707 or 561177.4.peg.828.
- 1-tetradecanoyl-sn-glycerol 3-phosphate + Myristoyl-ACP (n-C14:0ACP) → acyl carrier protein + 1,2-ditetradecanoyl-sn-glycerol 3-phosphate in the cytosol. 1-tetradecanoyl-sn-glycerol 3-phosphate O-acyltransferase (n-C14:0) (EC 2.3.1.51), encoded by 561177.4.peg.582.
- 1-tetradecanoyl-sn-glycerol 3-phosphate + H2O → Glycerol 3-phosphate + H+ + tetradecanoate (n-C14:0) in the cytosol. Lysophospholipase L1 (2-acylglycerophosphotidate, n-C14:0) (EC 3.1.1.5), encoded by 561177.4.peg.1508 or 561177.4.peg.524.
- 1-Acyl-sn-glycero-3-phosphoethanolamine (n-C12:0) + H2O → laurate + sn-Glycero-3-phosphoethanolamine + H+ in the cytosol. Lysophospholipase L1 (2-acylglycerophosphoethanolamine, n-C12:0) (EC 3.1.1.5), encoded by 561177.4.peg.1508 or 561177.4.peg.524.
- sn-Glycero-3-phosphoethanolamine + H2O → Ethanolamine + Glycerol 3-phosphate + H+ in the cytosol. Glycerophosphodiester phosphodiesterase (Glycerophosphoethanolamine) (EC 3.1.4.46), encoded by 561177.4.peg.1888.
- 1-Acyl-sn-glycero-3-phosphoethanolamine (n-C14:0) + H2O → sn-Glycero-3-phosphoethanolamine + H+ + tetradecanoate (n-C14:0) in the cytosol. Lysophospholipase L1 (2-acylglycerophosphoethanolamine, n-C14:0) (EC 3.1.1.5), encoded by 561177.4.peg.1508 or 561177.4.peg.524.
- 1-Acyl-sn-glycero-3-phosphoethanolamine (n-C14:1) + H2O → sn-Glycero-3-phosphoethanolamine + H+ + tetradecenoate (n-C14:1) in the cytosol. Lysophospholipase L1 (2-acylglycerophosphoethanolamine, n-C14:1) (EC 3.1.1.5), encoded by 561177.4.peg.1508 or 561177.4.peg.524.
- 1-Acyl-sn-glycero-3-phosphoethanolamine (n-C16:0) + H2O → sn-Glycero-3-phosphoethanolamine + H+ + Hexadecanoate (n-C16:0) in the cytosol. Lysophospholipase L1 (2-acylglycerophosphoethanolamine, n-C16:0) (EC 3.1.1.5), encoded by 561177.4.peg.1508 or 561177.4.peg.524.
- 1-Acyl-sn-glycero-3-phosphoethanolamine (n-C16:1) + H2O → sn-Glycero-3-phosphoethanolamine + H+ + Hexadecenoate (n-C16:1) in the cytosol. Lysophospholipase L1 (2-acylglycerophosphoethanolamine, n-C16:1) (EC 3.1.1.5), encoded by 561177.4.peg.1508 or 561177.4.peg.524.
- 1-Acyl-sn-glycero-3-phosphoethanolamine (n-C18:0) + H2O → sn-Glycero-3-phosphoethanolamine + H+ + octadecanoate (n-C18:0) in the cytosol. Lysophospholipase L1 (2-acylglycerophosphoethanolamine, n-C18:0) (EC 3.1.1.5), encoded by 561177.4.peg.1508 or 561177.4.peg.524.
- 1-Acyl-sn-glycero-3-phosphoethanolamine (n-C18:1) + H2O → sn-Glycero-3-phosphoethanolamine + H+ + octadecenoate (n-C18:1) in the cytosol. Lysophospholipase L1 (2-acylglycerophosphoethanolamine, n-C18:1) (EC 3.1.1.5), encoded by 561177.4.peg.1508 or 561177.4.peg.524.
- 1-Acyl-sn-glycero-3-phosphoglycerol (n-C12:0) + H2O → laurate + Glycerophosphoglycerol + H+ in the cytosol. Lysophospholipase L1 (2-acylglycerophosphoglycerol, n-C12:0) (EC 3.1.1.5), encoded by 561177.4.peg.1508 or 561177.4.peg.524.
- Glycerophosphoglycerol + H2O → Glycerol 3-phosphate + Glycerol + H+ in the cytosol. Glycerophosphodiester phosphodiesterase (Glycerophosphoglycerol) (EC 3.1.4.46), encoded by 561177.4.peg.1888.
- 1-Acyl-sn-glycero-3-phosphoglycerol (n-C14:0) + H2O → Glycerophosphoglycerol + H+ + tetradecanoate (n-C14:0) in the cytosol. Lysophospholipase L1 (2-acylglycerophosphoglycerol, n-C14:0) (EC 3.1.1.5), encoded by 561177.4.peg.1508 or 561177.4.peg.524.
- 1-Acyl-sn-glycero-3-phosphoglycerol (n-C14:1) + H2O → Glycerophosphoglycerol + H+ + tetradecenoate (n-C14:1) in the cytosol. Lysophospholipase L1 (2-acylglycerophosphoglycerol, n-C14:1) (EC 3.1.1.5), encoded by 561177.4.peg.1508 or 561177.4.peg.524.
- 1-Acyl-sn-glycero-3-phosphoglycerol (n-C16:0) + H2O → Glycerophosphoglycerol + H+ + Hexadecanoate (n-C16:0) in the cytosol. Lysophospholipase L1 (2-acylglycerophosphoglycerol, n-C16:0) (EC 3.1.1.5), encoded by 561177.4.peg.1508 or 561177.4.peg.524.
- 1-Acyl-sn-glycero-3-phosphoglycerol (n-C16:1) + H2O → Glycerophosphoglycerol + H+ + Hexadecenoate (n-C16:1) in the cytosol. Lysophospholipase L1 (2-acylglycerophosphoglycerol, n-C16:1) (EC 3.1.1.5), encoded by 561177.4.peg.1508 or 561177.4.peg.524.
- 1-Acyl-sn-glycero-3-phosphoglycerol (n-C18:0) + H2O → Glycerophosphoglycerol + H+ + octadecanoate (n-C18:0) in the cytosol. Lysophospholipase L1 (2-acylglycerophosphoglycerol, n-C18:0) (EC 3.1.1.5), encoded by 561177.4.peg.1508 or 561177.4.peg.524.
- 1-Acyl-sn-glycero-3-phosphoglycerol (n-C18:1) + H2O → Glycerophosphoglycerol + H+ + octadecenoate (n-C18:1) in the cytosol. Lysophospholipase L1 (2-acylglycerophosphoglycerol, n-C18:1) (EC 3.1.1.5), encoded by 561177.4.peg.1508 or 561177.4.peg.524.
- 2-dodecanoyl-sn-glycerol 3-phosphate + H2O → laurate + Glycerol 3-phosphate + 2 H+ in the cytosol. Lysophospholipase L2 (2-acylglycerophosphotidate, n-C12:0) (EC 3.1.1.5), encoded by 561177.4.peg.1508 or 561177.4.peg.524.
- 2-tetradecanoyl-sn-glycerol 3-phosphate + H2O → Glycerol 3-phosphate + 2 H+ + tetradecanoate (n-C14:0) in the cytosol. Lysophospholipase L2 (2-acylglycerophosphotidate, n-C14:0) (EC 3.1.1.5), encoded by 561177.4.peg.1508 or 561177.4.peg.524.
- 2-tetradec-7-enoyl-sn-glycerol 3-phosphate + H2O → Glycerol 3-phosphate + 2 H+ + tetradecenoate (n-C14:1) in the cytosol. Lysophospholipase L2 (2-acylglycerophosphotidate, n-C14:1) (EC 3.1.1.5), encoded by 561177.4.peg.1508 or 561177.4.peg.524.
- 2-hexadecanoyl-sn-glycerol 3-phosphate + H2O → Glycerol 3-phosphate + 2 H+ + Hexadecanoate (n-C16:0) in the cytosol. Lysophospholipase L2 (2-acylglycerophosphotidate, n-C16:0) (EC 3.1.1.5), encoded by 561177.4.peg.1508 or 561177.4.peg.524.
- 2-hexadec-9-enoyl-sn-glycerol 3-phosphate + H2O → Glycerol 3-phosphate + 2 H+ + Hexadecenoate (n-C16:1) in the cytosol. Lysophospholipase L2 (2-acylglycerophosphotidate, n-C16:1) (EC 3.1.1.5), encoded by 561177.4.peg.1508 or 561177.4.peg.524.
- 2-octadecanoyl-sn-glycerol 3-phosphate + H2O → Glycerol 3-phosphate + 2 H+ + octadecanoate (n-C18:0) in the cytosol. Lysophospholipase L2 (2-acylglycerophosphotidate, n-C18:0) (EC 3.1.1.5), encoded by 561177.4.peg.1508 or 561177.4.peg.524.
- 2-octadec-11-enoyl-sn-glycerol 3-phosphate + H2O → Glycerol 3-phosphate + 2 H+ + octadecenoate (n-C18:1) in the cytosol. Lysophospholipase L2 (2-acylglycerophosphotidate, n-C18:1) (EC 3.1.1.5), encoded by 561177.4.peg.1508 or 561177.4.peg.524.
- 2-Acyl-sn-glycero-3-phosphoethanolamine (n-C12:0) + H2O → laurate + sn-Glycero-3-phosphoethanolamine + H+ in the cytosol. Lysophospholipase L2 (2-acylglycerophosphoethanolamine, n-C12:0) (EC 3.1.1.5), encoded by 561177.4.peg.1508 or 561177.4.peg.524.
- 2-Acyl-sn-glycero-3-phosphoethanolamine (n-C14:0) + H2O → sn-Glycero-3-phosphoethanolamine + H+ + tetradecanoate (n-C14:0) in the cytosol. Lysophospholipase L2 (2-acylglycerophosphoethanolamine, n-C14:0) (EC 3.1.1.5), encoded by 561177.4.peg.1508 or 561177.4.peg.524.
- 2-Acyl-sn-glycero-3-phosphoethanolamine (n-C14:1) + H2O → sn-Glycero-3-phosphoethanolamine + H+ + tetradecenoate (n-C14:1) in the cytosol. Lysophospholipase L2 (2-acylglycerophosphoethanolamine, n-C14:1) (EC 3.1.1.5), encoded by 561177.4.peg.1508 or 561177.4.peg.524.
- 2-Acyl-sn-glycero-3-phosphoethanolamine (n-C16:0) + H2O → sn-Glycero-3-phosphoethanolamine + H+ + Hexadecanoate (n-C16:0) in the cytosol. Lysophospholipase L2 (2-acylglycerophosphoethanolamine, n-C16:0) (EC 3.1.1.5), encoded by 561177.4.peg.1508 or 561177.4.peg.524.
- 2-Acyl-sn-glycero-3-phosphoethanolamine (n-C16:1) + H2O → sn-Glycero-3-phosphoethanolamine + H+ + Hexadecenoate (n-C16:1) in the cytosol. Lysophospholipase L2 (2-acylglycerophosphoethanolamine, n-C16:1) (EC 3.1.1.5), encoded by 561177.4.peg.1508 or 561177.4.peg.524.
- 2-Acyl-sn-glycero-3-phosphoethanolamine (n-C18:0) + H2O → sn-Glycero-3-phosphoethanolamine + H+ + octadecanoate (n-C18:0) in the cytosol. Lysophospholipase L2 (2-acylglycerophosphoethanolamine, n-C18:0) (EC 3.1.1.5), encoded by 561177.4.peg.1508 or 561177.4.peg.524.
- 2-Acyl-sn-glycero-3-phosphoethanolamine (n-C18:1) + H2O → sn-Glycero-3-phosphoethanolamine + H+ + octadecenoate (n-C18:1) in the cytosol. Lysophospholipase L2 (2-acylglycerophosphoethanolamine, n-C18:1) (EC 3.1.1.5), encoded by 561177.4.peg.1508 or 561177.4.peg.524.
- 2-Acyl-sn-glycero-3-phosphoglycerol (n-C12:0) + H2O → laurate + Glycerophosphoglycerol + H+ in the cytosol. Lysophospholipase L2 (2-acylglycerophosphoglycerol, n-C12:0) (EC 3.1.1.5), encoded by 561177.4.peg.1508 or 561177.4.peg.524.
- 2-Acyl-sn-glycero-3-phosphoglycerol (n-C14:0) + H2O → Glycerophosphoglycerol + H+ + tetradecanoate (n-C14:0) in the cytosol. Lysophospholipase L2 (2-acylglycerophosphoglycerol, n-C14:0) (EC 3.1.1.5), encoded by 561177.4.peg.1508 or 561177.4.peg.524.
- 2-Acyl-sn-glycero-3-phosphoglycerol (n-C14:1) + H2O → Glycerophosphoglycerol + H+ + tetradecenoate (n-C14:1) in the cytosol. Lysophospholipase L2 (2-acylglycerophosphoglycerol, n-C14:1) (EC 3.1.1.5), encoded by 561177.4.peg.1508 or 561177.4.peg.524.
- 2-Acyl-sn-glycero-3-phosphoglycerol (n-C16:0) + H2O → Glycerophosphoglycerol + H+ + Hexadecanoate (n-C16:0) in the cytosol. Lysophospholipase L2 (2-acylglycerophosphoglycerol, n-C16:0) (EC 3.1.1.5), encoded by 561177.4.peg.1508 or 561177.4.peg.524.
- 2-Acyl-sn-glycero-3-phosphoglycerol (n-C16:1) + H2O → Glycerophosphoglycerol + H+ + Hexadecenoate (n-C16:1) in the cytosol. Lysophospholipase L2 (2-acylglycerophosphoglycerol, n-C16:1) (EC 3.1.1.5), encoded by 561177.4.peg.1508 or 561177.4.peg.524.
- 2-Acyl-sn-glycero-3-phosphoglycerol (n-C18:0) + H2O → Glycerophosphoglycerol + H+ + octadecanoate (n-C18:0) in the cytosol. Lysophospholipase L2 (2-acylglycerophosphoglycerol, n-C18:0) (EC 3.1.1.5), encoded by 561177.4.peg.1508 or 561177.4.peg.524.
- 2-Acyl-sn-glycero-3-phosphoglycerol (n-C18:1) + H2O → Glycerophosphoglycerol + H+ + octadecenoate (n-C18:1) in the cytosol. Lysophospholipase L2 (2-acylglycerophosphoglycerol, n-C18:1) (EC 3.1.1.5), encoded by 561177.4.peg.1508 or 561177.4.peg.524.